Pathway: Metabolic pathways - Devosia sp. MC521 (part 5 of 6)
KEGG pathway devo01100
Organism: Devosia sp. MC521 (Prokaryotes > Bacteria > Alphaproteobacteria > Devosia)
Projected from a reference pathway through KEGG orthologs, so not all of it need apply to this organism.

Further reactions:
- 2-Deoxy-5-keto-D-gluconic acid 6-phosphate <=> 2-Deoxy-5-keto-D-gluconic acid. 2-Deoxy-5-keto-D-gluconic acid + ATP <=> 2-Deoxy-5-keto-D-gluconic acid 6-phosphate + ADP (R05661, EC 2.7.1.92). Catalysed by 5-dehydro-2-deoxygluconokinase: iolC (H4N61_09480).
- D-Ribulose 5-phosphate <=> D-Ribulose. ATP + D-Ribulose <=> ADP + D-Ribulose 5-phosphate (R01526, EC 2.7.1.47). Catalysed by D-ribulokinase: H4N61_09285, H4N61_13305.
- D-Ribulose <=> Ribitol. Ribitol + NAD+ <=> D-Ribulose + NADH + H+ (R01895, EC 1.1.1.56). Catalysed by ribitol 2-dehydrogenase: H4N61_09290.
- GTP <=> GMP. GTP + H2O <=> GMP + Diphosphate (R00426, EC 3.6.1.9). Catalysed by nucleoside triphosphate diphosphatase: mazG.
- GTP <=> Guanosine 3'-diphosphate 5'-triphosphate. ATP + GTP <=> AMP + Guanosine 3'-diphosphate 5'-triphosphate (R00429, EC 2.7.6.5). Catalysed by GTP diphosphokinase / guanosine-3',5'-bis(diphosphate) 3'-diphosphatase: H4N61_05840.
- Guanosine 3'-diphosphate 5'-triphosphate <=> Guanosine 3',5'-bis(diphosphate). Guanosine 3'-diphosphate 5'-triphosphate + H2O <=> Guanosine 3',5'-bis(diphosphate) + Orthophosphate (R03409, EC 3.6.1.11, 3.6.1.40). Catalysed by exopolyphosphatase / guanosine-5'-triphosphate,3'-diphosphate pyrophosphatase: H4N61_04670, H4N61_08315.
- Guanosine 3',5'-bis(diphosphate) <=> GDP. Guanosine 3',5'-bis(diphosphate) + H2O <=> GDP + Diphosphate (R00336, EC 3.1.7.2). Catalysed by GTP diphosphokinase / guanosine-3',5'-bis(diphosphate) 3'-diphosphatase: H4N61_05840.
- GDP <=> GTP. GTP + Pyruvate <=> GDP + Phosphoenolpyruvate (R00430, EC 2.7.1.40). Catalysed by pyruvate kinase: pyk.
- Guanine <=> GMP. GMP + Diphosphate <=> Guanine + 5-Phospho-alpha-D-ribose 1-diphosphate (R01229, EC 2.4.2.22, 2.4.2.8). Catalysed by hypoxanthine phosphoribosyltransferase: hpt (H4N61_15080); xanthine phosphoribosyltransferase: gpt (H4N61_11050).
- Xanthine <=> Xanthosine 5'-phosphate. Xanthosine 5'-phosphate + Diphosphate <=> Xanthine + 5-Phospho-alpha-D-ribose 1-diphosphate (R02142, EC 2.4.2.22, 2.4.2.8). Catalysed by hypoxanthine phosphoribosyltransferase: hpt; xanthine phosphoribosyltransferase: gpt.
- Xanthosine 5'-phosphate <=> Xanthosine. Xanthosine 5'-phosphate + H2O <=> Xanthosine + Orthophosphate (R02719, EC 3.1.3.5). Catalysed by 5'/3'-nucleotidase: surE; 5'-nucleotidase / UDP-sugar diphosphatase: H4N61_13205.
- Xanthosine <=> Xanthine. Xanthosine + Orthophosphate <=> Xanthine + alpha-D-Ribose 1-phosphate (R02297, EC 2.4.2.1). Catalysed by purine-nucleoside phosphorylase: deoD.
- dGTP <=> dGMP. dGTP + H2O <=> dGMP + Diphosphate (R01855, EC 3.6.1.-). Catalysed by XTP/dITP diphosphohydrolase: H4N61_17485.
- dGTP <=> Deoxyguanosine. dGTP + H2O <=> Deoxyguanosine + Triphosphate (R01856, EC 3.1.5.1). Catalysed by dGTPase: H4N61_06815, H4N61_16685.
- Deoxyguanosine <=> dGMP. dGMP + H2O <=> Deoxyguanosine + Orthophosphate (R01968, EC 3.1.3.5, 3.1.3.89). Catalysed by 5'/3'-nucleotidase: surE; 5'-nucleotidase: H4N61_02645; 5'-nucleotidase / UDP-sugar diphosphatase: H4N61_13205.
- Deoxyguanosine <=> Guanine. Deoxyguanosine + Orthophosphate <=> Guanine + 2-Deoxy-D-ribose 1-phosphate (R01969, EC 2.4.2.1). Catalysed by purine-nucleoside phosphorylase: deoD.
- Dihydrofolate <=> Folate. Dihydrofolate + NAD+ <=> Folate + NADH + H+ (R02235, EC 1.5.1.3). Catalysed by dihydrofolate reductase: H4N61_11725.
- Folate <=> Tetrahydrofolate. Tetrahydrofolate + 2 NAD+ <=> Folate + 2 NADH + 2 H+ (R00937, EC 1.5.1.3). Catalysed by dihydrofolate reductase: H4N61_11725.
- Tetrahydrofolate <=> 10-Formyltetrahydrofolate. 10-Formyltetrahydrofolate + H2O <=> Formate + Tetrahydrofolate (R00944, EC 3.5.1.10). Catalysed by formyltetrahydrofolate deformylase: purU (H4N61_16050).
- Folinic acid <=> 5,10-Methenyltetrahydrofolate. ATP + Folinic acid + H+ <=> ADP + Orthophosphate + 5,10-Methenyltetrahydrofolate (R02301, EC 6.3.3.2). Catalysed by 5-formyltetrahydrofolate cyclo-ligase: H4N61_13945.
- Tetrahydrofolate <=> 10-Formyltetrahydrofolate. L-Methionyl-tRNA + 10-Formyltetrahydrofolate <=> Tetrahydrofolate + N-Formylmethionyl-tRNA (R03940, EC 2.1.2.9). Catalysed by methionyl-tRNA formyltransferase: H4N61_01630.
- Tetrahydrofolate <=> 5,10-Methenyltetrahydrofolate. 5'-Phosphoribosylglycinamide + 5,10-Methenyltetrahydrofolate + H2O <=> 5'-Phosphoribosyl-N-formylglycinamide + Tetrahydrofolate (R04326, EC 2.1.2.2). Catalysed by phosphoribosylglycinamide formyltransferase 1: H4N61_08340.
- Folate <=> Tetrahydrofolate. Tetrahydrofolate + 2 NADP+ <=> Folate + 2 NADPH + 2 H+ (R00940, EC 1.5.1.3). Catalysed by dihydrofolate reductase: H4N61_11725.
- Dihydrofolate <=> Folate. Dihydrofolate + NADP+ <=> Folate + NADPH + H+ (R02236, EC 1.5.1.3). Catalysed by dihydrofolate reductase: H4N61_11725.
- L-Methionine <=> Methanethiol. O-Acetyl-L-homoserine + Methanethiol <=> L-Methionine + Acetate (R00651, EC 2.5.1.49). Catalysed by O-acetylhomoserine (thiol)-lyase: H4N61_17615.
- Thiosulfate <=> Sulfite. Thiosulfate + Cyanide ion <=> Sulfite + Thiocyanate (R01931, EC 2.8.1.1). Catalysed by thiosulfate/3-mercaptopyruvate sulfurtransferase: H4N61_11630, sseA.
- AMP <=> Adenine. AMP + H2O <=> Adenine + D-Ribose 5-phosphate (R00182, EC 3.2.2.4). Catalysed by AMP nucleosidase: H4N61_08235.
- Adenosine <=> Adenine. Adenosine + Orthophosphate <=> Adenine + alpha-D-Ribose 1-phosphate (R01561, EC 2.4.2.1). Catalysed by purine-nucleoside phosphorylase: deoD; purine-nucleoside/S-methyl-5'-thioadenosine phosphorylase / adenosine deaminase: pgeF.
- AMP <=> Adenine. AMP + Diphosphate <=> Adenine + 5-Phospho-alpha-D-ribose 1-diphosphate (R00190, EC 2.4.2.7). Catalysed by adenine phosphoribosyltransferase: H4N61_12910.
- ATP <=> AMP. ATP + H2O <=> AMP + Diphosphate (R00087, EC 3.6.1.9). Catalysed by nucleoside triphosphate diphosphatase: mazG.
- dATP <=> dADP. dATP + Pyruvate <=> dADP + Phosphoenolpyruvate (R01138, EC 2.7.1.40). Catalysed by pyruvate kinase: pyk.
- dADP <=> dAMP. ATP + dAMP <=> ADP + dADP (R01547, EC 2.7.4.3). Catalysed by adenylate kinase: H4N61_10195.
- dAMP <=> Deoxyadenosine. dAMP + H2O <=> Deoxyadenosine + Orthophosphate (R02088, EC 3.1.3.5, 3.1.3.89). Catalysed by 5'/3'-nucleotidase: surE; 5'-nucleotidase: H4N61_02645; 5'-nucleotidase / UDP-sugar diphosphatase: H4N61_13205.
- Deoxyadenosine <=> Adenine. Deoxyadenosine + Orthophosphate <=> Adenine + 2-Deoxy-D-ribose 1-phosphate (R02557, EC 2.4.2.1). Catalysed by purine-nucleoside phosphorylase: deoD.
- Cob(I)yrinate a,c diamide <=> Adenosyl cobyrinate a,c diamide. Cob(I)yrinate a,c diamide + ATP <=> Adenosyl cobyrinate a,c diamide + Triphosphate (R05220, EC 2.5.1.17). Catalysed by cob(I)alamin adenosyltransferase: H4N61_15675.
- 1-(5'-Phosphoribosyl)-5-amino-4-imidazolecarboxamide <=> 5-Amino-4-imidazolecarboxyamide. 1-(5'-Phosphoribosyl)-5-amino-4-imidazolecarboxamide + Diphosphate <=> 5-Amino-4-imidazolecarboxyamide + 5-Phospho-alpha-D-ribose 1-diphosphate (R04378, EC 2.4.2.7). Catalysed by adenine phosphoribosyltransferase: H4N61_12910.
- Hypoxanthine <=> Adenine. Adenine + H2O <=> Hypoxanthine + Ammonia (R01244, EC 3.5.4.2). Catalysed by adenine deaminase: H4N61_04285, H4N61_04320, ade (H4N61_13065).
- Hypoxanthine <=> Deoxyinosine. Deoxyinosine + Orthophosphate <=> Hypoxanthine + 2-Deoxy-D-ribose 1-phosphate (R02748, EC 2.4.2.1). Catalysed by purine-nucleoside phosphorylase: deoD.
- IMP <=> Hypoxanthine. IMP + Diphosphate <=> Hypoxanthine + 5-Phospho-alpha-D-ribose 1-diphosphate (R01132, EC 2.4.2.8). Catalysed by hypoxanthine phosphoribosyltransferase: hpt.
- Dimethylallyl diphosphate <=> tRNA containing 6-isopentenyladenosine. Dimethylallyl diphosphate + tRNA adenine <=> Diphosphate + tRNA containing 6-isopentenyladenosine (R01122, EC 2.5.1.75). Catalysed by tRNA dimethylallyltransferase: miaA (H4N61_11705).
- alpha-D-Glucose <=> D-Fructose (R00878, EC 5.3.1.5). Catalysed by xylose isomerase: xylA (H4N61_17600).
- D-Fructose 1-phosphate <=> Glycerone phosphate. D-Fructose 1-phosphate <=> Glycerone phosphate + D-Glyceraldehyde (R02568, EC 4.1.2.13). Catalysed by fructose-bisphosphate aldolase, class I: H4N61_13990.
- D-Mannose <=> D-Mannose 6-phosphate. Protein N(pi)-phospho-L-histidine + D-Mannose <=> Protein histidine + D-Mannose 6-phosphate (R02630, EC 2.7.1.191). Catalysed by mannose PTS system EIIA component: H4N61_00780.
- CTP <=> CMP. CTP + H2O <=> CMP + Diphosphate (R00515, EC 3.6.1.9, 3.6.1.-). Catalysed by nucleoside triphosphate diphosphatase: mazG; nucleoside triphosphate pyrophosphatase: H4N61_01820, H4N61_17280.
- CMP <=> Cytidine. CMP + H2O <=> Cytidine + Orthophosphate (R00511, EC 3.1.3.5). Catalysed by 5'/3'-nucleotidase: surE; 5'-nucleotidase / UDP-sugar diphosphatase: H4N61_13205.
- Cytidine <=> Uridine. Cytidine + H2O <=> Uridine + Ammonia (R01878, EC 3.5.4.5). Catalysed by cytidine deaminase: H4N61_01430.
- Uracil <=> Cytosine. Cytosine + H2O <=> Uracil + Ammonia (R00974, EC 3.5.4.1). Catalysed by cytosine/creatinine deaminase: H4N61_07830.
- Uracil <=> Pseudouridine 5'-phosphate. Uracil + D-Ribose 5-phosphate <=> Pseudouridine 5'-phosphate + H2O (R01055, EC 4.2.1.70). Catalysed by pseudouridylate synthase: H4N61_16025.
- CDP <=> CMP. ATP + CMP <=> ADP + CDP (R00512, EC 2.7.4.25). Catalysed by CMP/dCMP kinase: H4N61_17810.
- dCTP <=> dUTP. dCTP + H2O <=> dUTP + Ammonia (R02325, EC 3.5.4.13). Catalysed by dCTP deaminase: H4N61_01285.
- dUDP <=> dUMP. ATP + dUMP <=> ADP + dUDP (R02098, EC 2.7.4.9). Catalysed by dTMP kinase: H4N61_07995.
- L-Lysine <=> (3S)-3,6-Diaminohexanoate (R00461, EC 5.4.3.2). Catalysed by lysine 2,3-aminomutase: H4N61_13585.
- L-Serine <=> D-Serine (R00589, EC 5.1.1.10). Catalysed by amino-acid racemase: H4N61_16530.
- L-Serine <=> Dehydroalanine. L-Serine <=> Dehydroalanine + H2O (R00590, EC 4.3.1.17). Catalysed by L-serine dehydratase: H4N61_09755.
- L-Serine <=> 5,10-Methylenetetrahydromethanopterin. L-Serine + 5,6,7,8-Tetrahydromethanopterin <=> 5,10-Methylenetetrahydromethanopterin + Glycine + H2O (R09099, EC 2.1.2.1). Catalysed by glycine hydroxymethyltransferase: H4N61_05950.
- D-Glycerate <=> 2-Hydroxy-3-oxopropanoate. D-Glycerate + NAD+ <=> 2-Hydroxy-3-oxopropanoate + NADH + H+ (R01745, EC 1.1.1.60). Catalysed by 2-hydroxy-3-oxopropionate reductase: H4N61_09235.
- D-Glycerate <=> 2-Hydroxy-3-oxopropanoate. D-Glycerate + NADP+ <=> 2-Hydroxy-3-oxopropanoate + NADPH + H+ (R01747, EC 1.1.1.60). Catalysed by 2-hydroxy-3-oxopropionate reductase: H4N61_09235.
- Chitobiose <=> N-Acetyl-D-glucosamine. Chitobiose + H2O <=> 2 N-Acetyl-D-glucosamine (R00022, EC 3.2.1.52). Catalysed by beta-N-acetylhexosaminidase: H4N61_03395, H4N61_11485, H4N61_17875.
- Uroporphyrinogen I <=> Coproporphyrinogen I. Uroporphyrinogen I <=> Coproporphyrinogen I + 4 CO2 (R04972, EC 4.1.1.37). Catalysed by uroporphyrinogen decarboxylase: H4N61_17275.
- Heme <=> Heme O. Heme + H2O + trans,trans-Farnesyl diphosphate <=> Heme O + Diphosphate (R07411, EC 2.5.1.141). Catalysed by heme o synthase: H4N61_02355.
- Heme O <=> Heme A. Heme O + H2O + 2 Acceptor <=> Heme A + 2 Reduced acceptor (R07412, EC 1.17.99.9). Catalysed by heme a synthase: H4N61_06055.
- Hydroxyproline <=> L-1-Pyrroline-3-hydroxy-5-carboxylate. Hydroxyproline + NAD+ <=> L-1-Pyrroline-3-hydroxy-5-carboxylate + NADH + H+ (R03291, EC 1.5.1.2). Catalysed by pyrroline-5-carboxylate reductase: H4N61_12815.
- Hydroxyproline <=> L-1-Pyrroline-3-hydroxy-5-carboxylate. Hydroxyproline + NADP+ <=> L-1-Pyrroline-3-hydroxy-5-carboxylate + NADPH + H+ (R03293, EC 1.5.1.2). Catalysed by pyrroline-5-carboxylate reductase: H4N61_12815.
- alpha-D-Ribose 1-phosphate <=> D-Ribose 5-phosphate (R01057, EC 5.4.2.2, 5.4.2.7). Catalysed by phosphoglucomutase: H4N61_12130; phosphopentomutase: H4N61_01470.
- UMP <=> UTP. UTP + H2O <=> UMP + Diphosphate (R00662, EC 3.6.1.9, 3.6.1.-). Catalysed by nucleoside triphosphate diphosphatase: mazG; nucleoside triphosphate pyrophosphatase: H4N61_01820, H4N61_17280.
- UMP <=> Uridine. UMP + H2O <=> Uridine + Orthophosphate (R00963, EC 3.1.3.5). Catalysed by 5'/3'-nucleotidase: surE; 5'-nucleotidase / UDP-sugar diphosphatase: H4N61_13205.
- UMP <=> Uracil. UMP + Diphosphate <=> Uracil + 5-Phospho-alpha-D-ribose 1-diphosphate (R00966, EC 2.4.2.9). Catalysed by uracil phosphoribosyltransferase: upp (H4N61_01475).
- Thiamin diphosphate <=> Thiamin monophosphate. Thiamin diphosphate + H2O <=> Thiamin monophosphate + Orthophosphate (R00615, EC 3.6.1.-). Catalysed by ribosome biogenesis GTPase / thiamine phosphate phosphatase: rsgA.
- Thiamin diphosphate <=> Thiamin triphosphate. Thiamin diphosphate + ADP <=> Thiamin triphosphate + AMP (R11319, EC 2.7.4.3). Catalysed by adenylate kinase: H4N61_10195.
- Inositol 1-phosphate <=> myo-Inositol. Inositol 1-phosphate + H2O <=> myo-Inositol + Orthophosphate (R01185, EC 3.1.3.25). Catalysed by myo-inositol-1(or 4)-monophosphatase: H4N61_02305, H4N61_09160, H4N61_14005.
- myo-Inositol <=> 2,4,6/3,5-Pentahydroxycyclohexanone. myo-Inositol + NAD+ <=> 2,4,6/3,5-Pentahydroxycyclohexanone + NADH + H+ (R01183, EC 1.1.1.18). Catalysed by myo-inositol 2-dehydrogenase / D-chiro-inositol 1-dehydrogenase: iolG (H4N61_09475).
- 2,4,6/3,5-Pentahydroxycyclohexanone <=> 3D-3,5/4-Trihydroxycyclohexane-1,2-dione. 2,4,6/3,5-Pentahydroxycyclohexanone <=> 3D-3,5/4-Trihydroxycyclohexane-1,2-dione + H2O (R02782, EC 4.2.1.44). Catalysed by inosose dehydratase: iolE (H4N61_09490).
- 3D-3,5/4-Trihydroxycyclohexane-1,2-dione <=> 5-Deoxy-D-glucuronate. 3D-3,5/4-Trihydroxycyclohexane-1,2-dione + H2O <=> 5-Deoxy-D-glucuronate (R08603, EC 3.7.1.22). Catalysed by 3D-(3,5/4)-trihydroxycyclohexane-1,2-dione acylhydrolase (decyclizing): iolD (H4N61_09485).
- 5-Deoxy-D-glucuronate <=> 2-Deoxy-5-keto-D-gluconic acid (R08503, EC 5.3.1.30). Catalysed by 5-deoxy-glucuronate isomerase: iolB (H4N61_09495).
- Links Menaquinol and Menaquinone. 2 Menaquinol + Oxygen + n H+ <=> 2 Menaquinone + 2 H2O + n H+ (R09492, EC 7.1.1.5). Catalysed by cytochrome aa3-600 menaquinol oxidase subunit II: coxB (H4N61_01750).
- 4-Hydroxybenzoate <=> 3,4-Dihydroxybenzoate. 4-Hydroxybenzoate + Oxygen + NADPH + H+ <=> 3,4-Dihydroxybenzoate + NADP+ + H2O (R01298, EC 1.14.13.2). Catalysed by p-hydroxybenzoate 3-monooxygenase: pobA (H4N61_07445).
- 2-Polyprenyl-6-methoxyphenol <=> 2-Polyprenyl-6-methoxy-1,4-benzoquinone. 2-Polyprenyl-6-methoxyphenol + Oxygen <=> 2-Polyprenyl-6-methoxy-1,4-benzoquinone + H2O (R08773, EC 1.14.13.-). Catalysed by 2-octaprenyl-6-methoxyphenol hydroxylase: H4N61_09870, H4N61_18115.
- 2-Polyprenyl-6-methoxy-1,4-benzoquinone <=> 2-Polyprenyl-3-methyl-6-methoxy-1,4-benzoquinone. 2-Polyprenyl-6-methoxy-1,4-benzoquinone + S-Adenosyl-L-methionine <=> 2-Polyprenyl-3-methyl-6-methoxy-1,4-benzoquinone + S-Adenosyl-L-homocysteine (R08774). Catalysed by demethylmenaquinone methyltransferase / 2-methoxy-6-polyprenyl-1,4-benzoquinol methylase: ubiE.
- Links Ubiquinol and Ubiquinone. 2 Ubiquinol + Oxygen + 4 H+ <=> 2 Ubiquinone + 2 H2O + 4 H+ (R11325, EC 7.1.1.7). Catalysed by cytochrome bd ubiquinol oxidase subunit I: H4N61_03595; cytochrome bd ubiquinol oxidase subunit II: cydB (H4N61_03600).
- Carboxynorspermidine <=> Norspermidine. Carboxynorspermidine <=> Norspermidine + CO2 (R09082, EC 4.1.1.96). Catalysed by carboxynorspermidine decarboxylase: nspC (H4N61_11910).
- meso-2,6-Diaminoheptanedioate <=> UDP-N-acetylmuramoyl-L-alanyl-gamma-D-glutamyl-meso-2,6-diaminopimelate. ATP + UDP-N-acetylmuramoyl-L-alanyl-D-glutamate + meso-2,6-Diaminoheptanedioate <=> ADP + Orthophosphate + UDP-N-acetylmuramoyl-L-alanyl-gamma-D-glutamyl-meso-2,6-diaminopimelate (R02788, EC 6.3.2.13). Catalysed by UDP-N-acetylmuramoyl-L-alanyl-D-glutamate--2,6-diaminopimelate ligase: H4N61_11870.
- UDP-N-acetylmuramoyl-L-alanyl-gamma-D-glutamyl-meso-2,6-diaminopimelate <=> UDP-N-acetylmuramoyl-L-alanyl-D-glutamyl-6-carboxy-L-lysyl-D-alanyl-D-alanine. ATP + UDP-N-acetylmuramoyl-L-alanyl-gamma-D-glutamyl-meso-2,6-diaminopimelate + D-Alanyl-D-alanine <=> ADP + Orthophosphate + UDP-N-acetylmuramoyl-L-alanyl-D-glutamyl-6-carboxy-L-lysyl-D-alanyl-D-alanine (R04617, EC 6.3.2.10). Catalysed by UDP-N-acetylmuramoyl-tripeptide--D-alanyl-D-alanine ligase: H4N61_11865.
- UDP-N-acetylmuramoyl-L-alanyl-D-glutamyl-6-carboxy-L-lysyl-D-alanyl-D-alanine <=> Undecaprenyl-diphospho-N-acetylmuramoyl-L-alanyl-D-glutamyl-meso-2,6-diaminopimeloyl-D-alanyl-D-alanine. UDP-N-acetylmuramoyl-L-alanyl-D-glutamyl-6-carboxy-L-lysyl-D-alanyl-D-alanine + di-trans,poly-cis-Undecaprenyl phosphate <=> UMP + Undecaprenyl-diphospho-N-acetylmuramoyl-L-alanyl-D-glutamyl-meso-2,6-diaminopimeloyl-D-alanyl-D-alanine (R05630, EC 2.7.8.13). Catalysed by phospho-N-acetylmuramoyl-pentapeptide-transferase: H4N61_11860.
- Undecaprenyl-diphospho-N-acetylmuramoyl-L-alanyl-D-glutamyl-meso-2,6-diaminopimeloyl-D-alanyl-D-alanine <=> Undecaprenyl-diphospho-N-acetylmuramoyl-(N-acetylglucosamine)-L-alanyl-D-glutamyl-meso-2,6-diaminopimeloyl-D-alanyl-D-alanine. Undecaprenyl-diphospho-N-acetylmuramoyl-L-alanyl-D-glutamyl-meso-2,6-diaminopimeloyl-D-alanyl-D-alanine + UDP-N-acetyl-alpha-D-glucosamine <=> Undecaprenyl-diphospho-N-acetylmuramoyl-(N-acetylglucosamine)-L-alanyl-D-glutamyl-meso-2,6-diaminopimeloyl-D-alanyl-D-alanine + UDP (R05032, EC 2.4.1.227). Catalysed by UDP-N-acetylglucosamine--N-acetylmuramyl-(pentapeptide) pyrophosphoryl-undecaprenol N-acetylglucosamine transferase: murG (H4N61_11850).
- UDP-glucose <=> D-Glucose 1-phosphate. UDP-glucose + H2O <=> UMP + D-Glucose 1-phosphate (R00287, EC 3.6.1.9). Catalysed by nucleoside triphosphate diphosphatase: mazG.
- Sucrose <=> D-Glucose + D-Fructose. Sucrose + H2O <=> D-Fructose + D-Glucose (R00801, EC 3.2.1.20). Catalysed by alpha-glucosidase: H4N61_01940.
- UDP-glucose <=> alpha,alpha'-Trehalose 6-phosphate. UDP-glucose + alpha-D-Glucose 6-phosphate <=> UDP + alpha,alpha'-Trehalose 6-phosphate (R02737, EC 2.4.1.15). Catalysed by trehalose 6-phosphate synthase: H4N61_13165.
- alpha,alpha'-Trehalose 6-phosphate <=> alpha,alpha-Trehalose. alpha,alpha'-Trehalose 6-phosphate + H2O <=> alpha,alpha-Trehalose + Orthophosphate (R02778, EC 3.1.3.12). Catalysed by trehalose 6-phosphate phosphatase: otsB (H4N61_13160).
- UDP-glucose <=> Cellulose. UDP-glucose + Cellulose <=> UDP + Cellulose (R02889, EC 2.4.1.12). Catalysed by cellulose synthase (UDP-forming): bcsA (H4N61_01100).
- Cellobiose <=> D-Glucose. Cellobiose + H2O <=> 2 D-Glucose (R00306, EC 3.2.1.21). Catalysed by beta-glucosidase: H4N61_01975.
- Cellodextrin <=> Cellobiose. Cellodextrin + (n-2) H2O <=> (n-2) D-Glucose + Cellobiose (R02887, EC 3.2.1.21). Catalysed by beta-glucosidase: H4N61_01975.
- beta-D-Glucoside <=> D-Glucose. beta-D-Glucoside + H2O <=> D-Glucose + ROH (R03527, EC 3.2.1.21). Catalysed by beta-glucosidase: H4N61_01975.
- D-Glucuronolactone <=> D-Glucarate. D-Glucuronolactone + NAD+ + 2 H2O <=> D-Glucarate + NADH + H+ (R02957, EC 1.2.1.3). Catalysed by aldehyde dehydrogenase (NAD+): H4N61_01440.
- 2,5-Dioxopentanoate <=> 2-Oxoglutarate. 2,5-Dioxopentanoate + NAD+ + H2O <=> 2-Oxoglutarate + NADH + H+ (R11768, EC 1.2.1.-). Catalysed by alpha-ketoglutaric semialdehyde dehydrogenase: H4N61_12300.
- O-Succinyl-L-homoserine <=> L-Homocysteine. O-Succinyl-L-homoserine + Hydrogen sulfide <=> L-Homocysteine + Succinate (R01288, EC 2.5.1.-). Catalysed by O-succinylhomoserine sulfhydrylase: metZ (H4N61_01290).
- Indole-3-acetaldehyde <=> Indole-3-acetate. Indole-3-acetaldehyde + NAD+ + H2O <=> Indole-3-acetate + NADH + H+ (R02678, EC 1.2.1.3). Catalysed by aldehyde dehydrogenase (NAD+): H4N61_01440.
- 4-Hydroxybenzoyl-CoA <=> 4-Hydroxybenzoate. 4-Hydroxybenzoyl-CoA + H2O <=> 4-Hydroxybenzoate + CoA (R01301, EC 3.1.2.23). Catalysed by 4-hydroxybenzoyl-CoA thioesterase: H4N61_07415.
- 3-Oxoadipyl-CoA <=> 3-Oxoadipate. Succinyl-CoA + 3-Oxoadipate <=> Succinate + 3-Oxoadipyl-CoA (R02990, EC 2.8.3.6). Catalysed by 3-oxoadipate CoA-transferase, alpha subunit: H4N61_07375; 3-oxoadipate CoA-transferase, beta subunit: H4N61_07370.
- 3-Oxoadipate <=> 2-Maleylacetate. 3-Oxoadipate + NAD+ <=> 2-Maleylacetate + NADH + H+ (R02988, EC 1.3.1.32). Catalysed by maleylacetate reductase: H4N61_05140.
- 3-Oxoadipate <=> 2-Maleylacetate. 3-Oxoadipate + NADP+ <=> 2-Maleylacetate + NADPH + H+ (R02989, EC 1.3.1.32). Catalysed by maleylacetate reductase: H4N61_05140.
- 3,4-Dihydroxyphenylacetaldehyde <=> 3,4-Dihydroxyphenylacetate. 3,4-Dihydroxyphenylacetaldehyde + NAD+ + H2O <=> 3,4-Dihydroxyphenylacetate + NADH + H+ (R03300, EC 1.2.1.39). Catalysed by phenylacetaldehyde dehydrogenase: H4N61_05135.
- 3-Hydroxyanthranilate <=> Cinnavalininate. 2 3-Hydroxyanthranilate + 4 Oxygen <=> Cinnavalininate + 2 Superoxide + 2 Hydrogen peroxide + 2 H+ (R02670, EC 1.11.1.21, 1.11.1.6). Catalysed by catalase: H4N61_18085; catalase-peroxidase: katG.
- Nicotinate D-ribonucleotide <=> Nicotinate. Nicotinate D-ribonucleotide + Diphosphate + ADP + Orthophosphate <=> Nicotinate + 5-Phospho-alpha-D-ribose 1-diphosphate + ATP + H2O + H+ (R01724, EC 6.3.4.21). Catalysed by nicotinate phosphoribosyltransferase: pncB (H4N61_17790).
- Nicotinate <=> Nicotinamide. Nicotinamide + H2O <=> Nicotinate + Ammonia (R01268, EC 3.5.1.19). Catalysed by nicotinamidase/pyrazinamidase: pncA (H4N61_17460).
- Nicotinate D-ribonucleotide <=> Deamino-NAD+. Deamino-NAD+ + H2O <=> AMP + Nicotinate D-ribonucleotide (R03004, EC 3.6.1.9). Catalysed by nucleoside triphosphate diphosphatase: mazG.
- Nicotinate D-ribonucleotide <=> Nicotinate D-ribonucleoside. Nicotinate D-ribonucleotide + H2O <=> Nicotinate D-ribonucleoside + Orthophosphate (R03346, EC 3.1.3.5). Catalysed by 5'/3'-nucleotidase: surE; 5'-nucleotidase / UDP-sugar diphosphatase: H4N61_13205.
- Nicotinate D-ribonucleoside <=> Nicotinate. Nicotinate D-ribonucleoside + Orthophosphate <=> Nicotinate + alpha-D-Ribose 1-phosphate + H+ (R02295, EC 2.4.2.1). Catalysed by purine-nucleoside phosphorylase: deoD.
- NAD+ <=> NADP+. ATP + NAD+ <=> ADP + NADP+ (R00104, EC 2.7.1.23). Catalysed by NAD+ kinase: H4N61_10795.
- NAD+ <=> NADP+. NADPH + NAD+ <=> NADP+ + NADH (R00112, EC 1.6.1.1). Catalysed by NAD(P) transhydrogenase: sthA (H4N61_01685).
- NAD+ <=> NADP+. NADPH + NAD+ + H+ <=> NADP+ + NADH + H+ (R13176, EC 7.1.1.1). Catalysed by proton-translocating NAD(P)+ transhydrogenase subunit alpha: H4N61_14710, H4N61_14715; proton-translocating NAD(P)+ transhydrogenase subunit beta: H4N61_14720.
- dGDP <=> dGTP. dGTP + Pyruvate <=> dGDP + Phosphoenolpyruvate (R01858, EC 2.7.1.40). Catalysed by pyruvate kinase: pyk.
- dGDP <=> dGMP. ATP + dGMP <=> ADP + dGDP (R02090, EC 2.7.4.8). Catalysed by guanylate kinase: gmk.
- dCDP <=> dCMP. ATP + dCMP <=> ADP + dCDP (R01665, EC 2.7.4.25). Catalysed by CMP/dCMP kinase: H4N61_17810.
- GDP-mannose <=> GDP-L-gulose (R07672, EC 5.1.3.18). Catalysed by GDP-D-mannose 3', 5'-epimerase: H4N61_02790.
- GDP-L-gulose <=> GDP-L-galactose (R07673, EC 5.1.3.-). Catalysed by GDP-D-mannose 3', 5'-epimerase: H4N61_02790.
- L-Alanine <=> D-Alanine (R00401, EC 5.1.1.1). Catalysed by alanine racemase: alr (H4N61_04760).
- 2,3-Dihydroxytoluene <=> 2-Hydroxy-6-keto-2,4-heptadienoate. 2,3-Dihydroxytoluene + Oxygen <=> 2-Hydroxy-6-keto-2,4-heptadienoate (R04089, EC 1.13.11.2). Catalysed by catechol 2,3-dioxygenase: H4N61_01195.
- L-Arginine <=> D-Arginine (R00567, EC 5.1.1.10). Catalysed by amino-acid racemase: H4N61_16530.
- Indole <=> L-Tryptophan. L-Serine + Indole <=> L-Tryptophan + H2O (R00674, EC 4.2.1.20). Catalysed by tryptophan synthase alpha chain: H4N61_17845; tryptophan synthase beta chain: trpB.
- 3-Dehydroshikimate <=> Shikimate. Shikimate + NAD+ <=> 3-Dehydroshikimate + NADH + H+ (R06847, EC 1.1.1.24). Catalysed by quinate/shikimate dehydrogenase (NAD+): H4N61_04435.
- Pyridoxal phosphate <=> Pyridoxamine phosphate. Pyridoxamine phosphate + H2O + Oxygen <=> Pyridoxal phosphate + Ammonia + Hydrogen peroxide (R00277, EC 1.4.3.5). Catalysed by pyridoxamine 5'-phosphate oxidase: pdxH.
- D-Gluconic acid <=> D-Glucono-1,5-lactone. D-Glucono-1,5-lactone + H2O <=> D-Gluconic acid (R01519, EC 3.1.1.17). Catalysed by gluconolactonase: H4N61_09590.
- D-Glucono-1,5-lactone <=> D-Glucose. D-Glucose + Quinone <=> D-Glucono-1,5-lactone + Hydroquinone (R00305, EC 1.1.5.9). Catalysed by glucose dehydrogenase: H4N61_01350.
- D-Glucono-1,5-lactone <=> D-Glucose. D-Glucose + Ubiquinone <=> D-Glucono-1,5-lactone + Ubiquinol (R06620, EC 1.1.5.2). Catalysed by quinoprotein glucose dehydrogenase: H4N61_01690, H4N61_16155.
- D-Gluconic acid <=> 6-Phospho-D-gluconate. ATP + D-Gluconic acid <=> ADP + 6-Phospho-D-gluconate (R01737, EC 2.7.1.12). Catalysed by gluconokinase: H4N61_10945.
- 2-Dehydro-3-deoxy-D-gluconate <=> (4S)-4,6-Dihydroxy-2,5-dioxohexanoate. 2-Dehydro-3-deoxy-D-gluconate + NAD+ <=> (4S)-4,6-Dihydroxy-2,5-dioxohexanoate + NADH + H+ (R01542, EC 1.1.1.127). Catalysed by 2-dehydro-3-deoxy-D-gluconate 5-dehydrogenase: kduD (H4N61_13405).
- O-Phospho-L-serine <=> L-Cysteine. O-Phospho-L-serine + Hydrogen sulfide <=> L-Cysteine + Orthophosphate (R07274, EC 2.5.1.47). Catalysed by cysteine synthase: H4N61_06720.
- Androstenedione <=> Androsta-1,4-diene-3,17-dione. Androstenedione + Acceptor <=> Androsta-1,4-diene-3,17-dione + Reduced acceptor (R09884, EC 1.3.99.4). Catalysed by 3-oxosteroid 1-dehydrogenase: H4N61_04490.
- Thymine <=> Thymidine. Thymidine + Orthophosphate <=> Thymine + 2-Deoxy-D-ribose 1-phosphate (R01570, EC 2.4.2.4). Catalysed by thymidine phosphorylase: deoA (H4N61_01465).
- Thymidine <=> dTMP. ATP + Thymidine <=> ADP + dTMP (R01567, EC 2.7.1.21). Catalysed by thymidine kinase: H4N61_12620.
- dTTP <=> dTMP. dTTP + H2O <=> dTMP + Diphosphate (R11323, EC 3.6.1.9, 3.6.1.-). Catalysed by nucleoside triphosphate diphosphatase: mazG; nucleoside triphosphate pyrophosphatase: H4N61_01820, H4N61_17280.
- Thymidine <=> dTMP. dTMP + H2O <=> Thymidine + Orthophosphate (R01569, EC 3.1.3.5, 3.1.3.89). Catalysed by 5'/3'-nucleotidase: surE; 5'-nucleotidase: H4N61_02645; 5'-nucleotidase / UDP-sugar diphosphatase: H4N61_13205.
- 3-Hydroxypimeloyl-CoA <=> 3-Oxopimeloyl-CoA. 3-Hydroxypimeloyl-CoA + NAD+ <=> 3-Oxopimeloyl-CoA + NADH + H+ (R05305, EC 1.1.1.35). Catalysed by 3-hydroxyacyl-CoA dehydrogenase / enoyl-CoA hydratase / 3-hydroxybutyryl-CoA epimerase: H4N61_14890; 3-hydroxyacyl-CoA dehydrogenase: H4N61_02980.
- Biotin <=> Biotinyl-5'-AMP. ATP + Biotin <=> Diphosphate + Biotinyl-5'-AMP (R01074, EC 6.3.4.15). Catalysed by BirA family transcriptional regulator, biotin operon repressor / biotin---[acetyl-CoA-carboxylase] ligase: H4N61_07670.
- Biotinyl-5'-AMP <=> Holo-[carboxylase]. Biotinyl-5'-AMP + Apo-[carboxylase] <=> AMP + Holo-[carboxylase] (R05145, EC 6.3.4.15). Catalysed by BirA family transcriptional regulator, biotin operon repressor / biotin---[acetyl-CoA-carboxylase] ligase: H4N61_07670.
- (S)-Ureidoglycine <=> (S)-Ureidoglycolate. (S)-Ureidoglycine + H2O <=> (S)-Ureidoglycolate + Ammonia (R05554, EC 3.5.3.26). Catalysed by (S)-ureidoglycine aminohydrolase: H4N61_13145.
- (S)-Ureidoglycolate <=> Urea. (S)-Ureidoglycolate <=> Glyoxylate + Urea (R00776, EC 4.3.2.3). Catalysed by ureidoglycolate lyase: H4N61_13150.
- Urea <=> HCO3-. Urea + 2 H2O <=> HCO3- + 2 Ammonia (R13420, EC 3.5.1.5). Catalysed by urease subunit alpha: ureC (H4N61_12075); urease subunit beta: H4N61_12065; urease subunit gamma: H4N61_12055.
- HCO3- <=> CO2. HCO3- + H+ <=> CO2 + H2O (R10092, EC 4.2.1.1). Catalysed by carbonic anhydrase: H4N61_01910, H4N61_16625; carbonic anhydrase: H4N61_00830.
- Maltose <=> D-Glucose. Maltose + H2O <=> 2 D-Glucose (R00028, EC 3.2.1.20). Catalysed by alpha-glucosidase: H4N61_01940.
- S-Adenosyl-L-homocysteine <=> S-Inosyl-L-homocysteine. S-Adenosyl-L-homocysteine + H2O <=> S-Inosyl-L-homocysteine + Ammonia (R00193, EC 3.5.4.28). Catalysed by 5-methylthioadenosine/S-adenosylhomocysteine deaminase: H4N61_04295.
- 4a-Hydroxytetrahydrobiopterin <=> Dihydrobiopterin. 4a-Hydroxytetrahydrobiopterin <=> Dihydrobiopterin + H2O (R04734, EC 4.2.1.96). Catalysed by 4a-hydroxytetrahydrobiopterin dehydratase: H4N61_17065.
- Tetrahydrobiopterin <=> 7,8-Dihydrobiopterin. Tetrahydrobiopterin + NADP+ <=> 7,8-Dihydrobiopterin + NADPH + H+ (R11765, EC 1.5.1.3). Catalysed by dihydrofolate reductase: H4N61_11725.
- Naringenin <=> Naringenin 7-O-beta-D-glucoside. Naringenin 7-O-beta-D-glucoside + H2O <=> Naringenin + beta-D-Glucose (R13081, EC 3.2.1.21). Catalysed by beta-glucosidase: H4N61_01975.
- (S)-4-Hydroxymandelonitrile <=> Dhurrin. Dhurrin + H2O <=> (S)-4-Hydroxymandelonitrile + beta-D-Glucose (R10035, EC 3.2.1.21). Catalysed by beta-glucosidase: H4N61_01975.
- 2-Hydroxyhepta-2,4-dienedioate <=> 2,4-Dihydroxyhept-2-enedioate. 2-Hydroxyhepta-2,4-dienedioate + H2O <=> 2,4-Dihydroxyhept-2-enedioate (R06897, EC 4.2.1.-). Catalysed by 2-oxo-hept-3-ene-1,7-dioate hydratase: hpaH (H4N61_05515).
- 2-Oxohept-3-enedioate <=> 2,4-Dihydroxyhept-2-enedioate. 2-Oxohept-3-enedioate + H2O <=> 2,4-Dihydroxyhept-2-enedioate (R04132, EC 4.2.1.-). Catalysed by 2-oxo-hept-3-ene-1,7-dioate hydratase: hpaH.
- S-(Hydroxymethyl)glutathione <=> S-Formylglutathione. S-(Hydroxymethyl)glutathione + NAD+ <=> S-Formylglutathione + NADH + H+ (R06983, EC 1.1.1.284). Catalysed by S-(hydroxymethyl)glutathione dehydrogenase / alcohol dehydrogenase: H4N61_10440.
- 5-Oxoproline <=> L-Glutamate. ATP + 5-Oxoproline + 2 H2O <=> ADP + Orthophosphate + L-Glutamate (R00251, EC 3.5.2.9). Catalysed by 5-oxoprolinase (ATP-hydrolysing) subunit A: pxpA (H4N61_09730).
- Propanoate <=> Propanoyl-CoA. ATP + Propanoate + CoA <=> AMP + Diphosphate + Propanoyl-CoA (R00925, EC 6.2.1.1). Catalysed by acetyl-CoA synthetase: acs.
- myo-Inositol 4-phosphate <=> myo-Inositol. myo-Inositol 4-phosphate + H2O <=> myo-Inositol + Orthophosphate (R01186, EC 3.1.3.25). Catalysed by myo-inositol-1(or 4)-monophosphatase: H4N61_02305, H4N61_09160, H4N61_14005.
- 4-Aminobutyraldehyde <=> 4-Aminobutanoate. 4-Aminobutyraldehyde + NADP+ + H2O <=> 4-Aminobutanoate + NADPH + H+ (R01986, EC 1.2.1.3). Catalysed by aldehyde dehydrogenase (NAD+): H4N61_01440.
- 4-Aminobutyraldehyde <=> 4-Aminobutanoate. 4-Aminobutyraldehyde + NAD+ + H2O <=> 4-Aminobutanoate + NADH + H+ (R02549, EC 1.2.1.19, 1.2.1.3). Catalysed by aldehyde dehydrogenase (NAD+): H4N61_01440; aminobutyraldehyde dehydrogenase: H4N61_05030.
- Putrescine <=> N-Acetylputrescine. Acetyl-CoA + Putrescine <=> CoA + N-Acetylputrescine (R01154, EC 2.3.1.57). Catalysed by diamine N-acetyltransferase: speG (H4N61_02245).
- Carboxyspermidine <=> Spermidine. Carboxyspermidine <=> Spermidine + CO2 (R09081, EC 4.1.1.96). Catalysed by carboxynorspermidine decarboxylase: nspC.
- 3,4-Dihydroxymandelaldehyde <=> 3,4-Dihydroxyphenylethyleneglycol. 3,4-Dihydroxyphenylethyleneglycol + NAD+ <=> 3,4-Dihydroxymandelaldehyde + NADH + H+ (R04880, EC 1.1.1.1). Catalysed by S-(hydroxymethyl)glutathione dehydrogenase / alcohol dehydrogenase: H4N61_10440.
- Creatinine <=> N-Methylhydantoin. Creatinine + H2O <=> N-Methylhydantoin + Ammonia (R02922, EC 3.5.4.21). Catalysed by cytosine/creatinine deaminase: H4N61_07830.
- L-Glutamate 5-semialdehyde <=> L-Glutamate. L-Glutamate 5-semialdehyde + NAD+ + H2O <=> L-Glutamate + NADH + H+ (R00245, EC 1.2.1.88). Catalysed by RHH-type transcriptional regulator, proline utilization regulon repressor / proline dehydrogenase / delta 1-pyrroline-5-carboxylate dehydrogenase: putA.
- 3'-Phosphoadenylyl sulfate <=> Adenylyl sulfate. 3'-Phosphoadenylyl sulfate + H2O <=> Adenylyl sulfate + Orthophosphate (R00508, EC 3.1.3.7). Catalysed by 3'(2'), 5'-bisphosphate nucleotidase: cysQ (H4N61_04150).
- D-Galactose <=> D-Galactono-1,4-lactone. D-Galactose + NAD+ <=> D-Galactono-1,4-lactone + NADH + H+ (R01094, EC 1.1.1.48). Catalysed by D-galactose 1-dehydrogenase: H4N61_00675.
